Alternate Carbon Metabolism in an organism or community that the file does not name
Subsystem of SRR9274673.asm1 (Gibbons-Lab/2021_microbiome_course_data), a genome-scale metabolic model of an organism or community that the file does not name. It holds 139 reactions and 114 genes.
The model file names no subsystems; reactions are grouped by the subsystem or pathway that their identifiers have in BiGG, VMH, KEGG or MetaCyc, so a group may be only a fragment of its pathway.

1. S-Propane-1,2-diol facilitated transport (12PPDt)
   (S)-Propane-1,2-diol [extracellular space] <=> (S)-Propane-1,2-diol [cytosol]
   Genes: k141_78_75

2. Lacaldehyde reductase (S-propane-1,2-diol forming) (LCARS), EC 1.1.1.77
   H+ + L-Lactaldehyde + NADH <=> (S)-Propane-1,2-diol + NAD+  (cytosol)
   Genes: k141_178_29 or k141_42_245

3. 1,3-propanediol dehydrogenase (13PPDH2)
   3-Hydroxypropanal + H+ + NADPH <=> 1,3-Propanediol + NADP+  (cytosol)
   Genes: k141_173_69

4. 2-dehydro-D-gluconate reductase (NADH) (2DGLCNRx)
   2-Dehydro-D-gluconate + H+ + NADH => D-Gluconate + NAD+  (cytosol)
   Genes: k141_62_220 or k141_75_6

5. 5-keto-D-gluconate 5-reductase (5DKGR)
   D-Gluconate + NAD+ <=> 5-Dehydro-D-gluconate + H+ + NADH  (cytosol)
   Genes: k141_133_154

6. 5-dehydro-D-gluconate reductase (5DGLCNR), EC 1.1.1.69
   5-Dehydro-D-gluconate + H+ + NADPH => D-Gluconate + NADP+  (cytosol)
   Genes: k141_133_154

7. Gluconokinase (GNK), EC 2.7.1.12
   ATP + D-Gluconate => 6-Phospho-D-gluconate + ADP + H+  (cytosol)
   Genes: k141_313_20

8. L-idonate 5-dehydrogenase (IDOND), EC 1.1.1.264, 1.1.1.366
   5-Dehydro-D-gluconate + H+ + NADH <=> L-Idonate + NAD+  (cytosol)

9. 2-dehydro-D-gluconate reductase (NADPH) (2DGLCNRy), EC 1.1.1.215
   2-Dehydro-D-gluconate + H+ + NADPH => D-Gluconate + NADP+  (cytosol)
   Genes: k141_62_220 or k141_75_6

10. Alpha-amylase (AAMYL)
   1,4-alpha-D-glucan => Maltohexaose  (cytosol)
   Genes: k141_78_47

11. Amylomaltase (maltohexaose) (AMALT4), EC 2.4.1.25
   Maltose + Maltohexaose => D-Glucose + Maltoheptaose  (cytosol)
   Genes: k141_74_13

12. Xylose isomerase (XYLI2), EC 5.3.1.5
   D-Glucose <=> D-Fructose  (cytosol)
   Genes: k141_315_317

13. Hexokinase (D-fructose:ATP) (HEX7), EC 2.7.1.1, 2.7.1.4
   ATP + D-Fructose => ADP + D-Fructose 6-phosphate + H+  (cytosol)
   Genes: k141_317_7 or k141_65_95 or k141_69_37 or k141_89_3

14. D-fructose 6-phosphate phosphatase (F6PP)
   D-Fructose 6-phosphate + H2O => D-Fructose + Phosphate  (cytosol)
   Genes: k141_133_32 or k141_78_56

15. Mannose-6-phosphate isomerase (MAN6PI), EC 5.3.1.8
   D-Mannose 6-phosphate <=> D-Fructose 6-phosphate  (cytosol)
   Genes: k141_173_43 or k141_35_53 or k141_38_6

16. Maltodextrin glucosidase (maltoheptaose) (MLTG5), EC 3.2.1.20
   H2O + Maltoheptaose => D-Glucose + Maltohexaose  (cytosol)
   Genes: k141_119_23 or k141_178_104

17. Maltodextrin glucosidase (maltohexaose) (MLTG4), EC 3.2.1.20
   H2O + Maltohexaose => D-Glucose + Maltopentaose  (cytosol)
   Genes: k141_119_23 or k141_178_104

18. Amylomaltase (maltopentaose) (AMALT3), EC 2.4.1.25
   Maltose + Maltopentaose => D-Glucose + Maltohexaose  (cytosol)
   Genes: k141_74_13

19. Maltodextrin phosphorylase (maltohexaose) (MLTP2), EC 2.4.1.1
   Maltohexaose + Phosphate <=> D-Glucose 1-phosphate + Maltopentaose  (cytosol)
   Genes: k141_173_167

20. Maltodextrin phosphorylase (maltopentaose) (MLTP1), EC 2.4.1.1
   Maltopentaose + Phosphate <=> D-Glucose 1-phosphate + Maltotetraose  (cytosol)
   Genes: k141_173_167

21. Maltodextrin phosphorylase (maltoheptaose) (MLTP3), EC 2.4.1.1
   Maltoheptaose + Phosphate <=> D-Glucose 1-phosphate + Maltohexaose  (cytosol)
   Genes: k141_173_167

22. Phosphoglucomutase (PGMT), EC 5.4.2.2, 5.4.2.5, 5.4.2.8
   D-Glucose 1-phosphate <=> D-Glucose 6-phosphate  (cytosol)
   Genes: k141_42_40 or k141_54_12 or k141_75_33 or k141_91_11

23. UDPglucose--hexose-1-phosphate uridylyltransferase (UGLT), EC 2.7.7.12
   Alpha-D-Galactose 1-phosphate + UDPglucose <=> D-Glucose 1-phosphate + UDPgalactose  (cytosol)

24. UDPglucose 4-epimerase (UDPG4E), EC 5.1.3.2
   UDPglucose <=> UDPgalactose  (cytosol)
   Genes: k141_177_1 or k141_315_11 or k141_62_14 or k141_92_3

25. Amylomaltase (maltotetraose) (AMALT2), EC 2.4.1.25
   Maltose + Maltotetraose => D-Glucose + Maltopentaose  (cytosol)
   Genes: k141_74_13

26. Maltodextrin glucosidase (maltopentaose) (MLTG3), EC 3.2.1.20, 3.2.1.74
   H2O + Maltopentaose => D-Glucose + Maltotetraose  (cytosol)
   Genes: k141_119_23 or k141_178_104

27. Maltodextrin glucosidase (maltotetraose) (MLTG2)
   H2O + Maltotetraose => D-Glucose + Maltotriose  (cytosol)
   Genes: k141_119_23 or k141_178_104 or k141_178_98

28. Amylomaltase (maltotriose) (AMALT1), EC 2.4.1.25
   Maltose + Maltotriose => D-Glucose + Maltotetraose  (cytosol)
   Genes: k141_74_13

29. Maltooligosyltrehalose synthase (maltotetraose) (MOTS1)
   Maltotetraose => Maltosyltrehalose  (cytosol)

30. Maltooligosyltrehalose trehalohydrolase (maltosyltrehalose) (MOTH1)
   H2O + Maltosyltrehalose => Maltose + Trehalose  (cytosol)
   Genes: k141_106_7

31. Maltose trehalose isomerase (MTI), EC 5.4.99.16
   Trehalose <=> Maltose  (cytosol)
   Genes: k141_178_104 or k141_178_98

32. Maltodextrin glucosidase (maltotriose) (MLTG1), EC 3.2.1.20
   H2O + Maltotriose => D-Glucose + Maltose  (cytosol)
   Genes: k141_119_23 or k141_133_85 or k141_178_104 or k141_178_98

33. Maltooligosyltrehalose synthase (maltopentaose) (MOTS2)
   Maltopentaose => Maltotriosyltrehalose  (cytosol)

34. Maltooligosyltrehalose trehalohydrolase (maltotriosyltrehalose) (MOTH2)
   H2O + Maltotriosyltrehalose => Maltotriose + Trehalose  (cytosol)
   Genes: k141_106_7

35. Maltooligosyltrehalose synthase (maltoheptaose) (MOTS4)
   Maltoheptaose => Maltopentaosyltrehalose  (cytosol)

36. Maltooligosyltrehalose trehalohydrolase (maltopentaosyltrehalose) (MOTH4)
   H2O + Maltopentaosyltrehalose => Maltopentaose + Trehalose  (cytosol)
   Genes: k141_106_7

37. Alpha-amylase (periplasm) (AAMYLpp)
   1,4-alpha-D-glucan => Maltohexaose  (periplasm)
   Genes: k141_178_104

38. N-acetylmuramate 6-phosphate hydrolase (ACM6PH), EC 4.2.1.126
   N-acetylmuramate 6-phosphate + H2O => N-Acetyl-D-glucosamine 6-phosphate + D-Lactate  (cytosol)
   Genes: k141_78_108

39. N-acetylglucosamine-6-phosphate deacetylase (AGDC), EC 3.5.1.25
   N-Acetyl-D-glucosamine 6-phosphate + H2O => Acetate + D-Glucosamine 6-phosphate  (cytosol)
   Genes: k141_315_151 or k141_42_216

40. Glucosamine-6-phosphate deaminase (G6PDA), EC 3.5.99.6
   D-Glucosamine 6-phosphate + H2O => D-Fructose 6-phosphate + Ammonium  (cytosol)
   Genes: k141_310_75

41. N-acetylmannosamine 6-phosphate epimerase (AMANAPEr), EC 5.1.3.9
   N-Acetyl-D-mannosamine 6-phosphate <=> N-Acetyl-D-glucosamine 6-phosphate  (cytosol)

42. Alcohol dehydrogenase (methanol) (ALCD1), EC 1.1.1.244
   Methanol + NAD+ <=> Formaldehyde + H+ + NADH  (cytosol)
   Genes: k141_178_29 or k141_240_11 or k141_42_245

43. Alcohol dehydrogenase (glycerol) (ALCD19), EC 1.1.1.21, 1.1.1.72
   D-Glyceraldehyde + H+ + NADH <=> Glycerol + NAD+  (cytosol)
   Genes: k141_178_29

44. Glycerol kinase (GLYK), EC 2.7.1.30
   ATP + Glycerol => ADP + Glycerol 3-phosphate + H+  (cytosol)
   Genes: k141_173_147 or k141_313_20

45. Glycerol-3-phosphate dehydrogenase (NADP) (G3PD2), EC 1.1.1.94
   Glycerol 3-phosphate + NADP+ <=> Dihydroxyacetone phosphate + H+ + NADPH  (cytosol)
   Genes: k141_54_16

46. Alkaline phosphatase (ALKP), EC 3.1.3.1, 3.1.3.2
   Dihydroxyacetone phosphate + H2O => Dihydroxyacetone + Phosphate  (cytosol)
   Genes: k141_178_96 or k141_230_26

47. Dihydroxyacetone phosphotransferase (DHAPT), EC 2.7.1.121
   Dihydroxyacetone + Phosphoenolpyruvate => Dihydroxyacetone phosphate + Pyruvate  (cytosol)
   Genes: k141_315_34

48. L-fuculose 1-phosphate aldolase (FCLPA), EC 4.1.2.17
   L-Fuculose 1-phosphate <=> Dihydroxyacetone phosphate + L-Lactaldehyde  (cytosol)
   Genes: k141_38_23

49. Rhamnulose-1-phosphate aldolase (RMPA), EC 4.1.2.19
   L-Rhamnulose 1-phosphate <=> Dihydroxyacetone phosphate + L-Lactaldehyde  (cytosol)
   Genes: k141_178_30 or k141_178_33

50. Tagatose-bisphosphate aldolase (TGBPA), EC 4.1.2.40
   D-Tagatose 1,6-biphosphate <=> Dihydroxyacetone phosphate + Glyceraldehyde 3-phosphate  (cytosol)
   Genes: k141_161_14

51. 2-dehydro-3-deoxy-6-phosphogalactonate aldolase (DDPGALA), EC 4.1.2.21, 4.1.2.55
   2-Dehydro-3-deoxy-D-galactonate 6-phosphate <=> Glyceraldehyde 3-phosphate + Pyruvate  (cytosol)

52. Methylisocitrate lyase (MCITL2), EC 4.1.3.30
   Methylisocitrate <=> Pyruvate + Succinate  (cytosol)
   Genes: k141_282_16

53. 3-oxoacid CoA-transferase (Succinyl-CoA: 3-methylbutanoate) (OCOAT2r)
   3-Methylbutanoic acid + Succinyl-CoA <=> Isovaleryl-CoA + Succinate  (cytosol)
   Genes: k141_49_57

54. 3-Methylbutanoyl-CoA:(acceptor) 2,3-oxidoreductase (MBCOAi), EC 1.3.8.4, 1.3.8.7, 1.3.99.10
   FAD + Isovaleryl-CoA <=> 3-Methylbut-2-enoyl-CoA + FADH2  (cytosol)

55. Propanoyl-CoA: succinate CoA-transferase (PPCSCT), EC 2.8.3.1
   Propanoyl-CoA + Succinate => Propionate (n-C3:0) + Succinyl-CoA  (cytosol)
   Genes: k141_49_57

56. Acetate-CoA ligase (ADP-forming) (ACCOAL), EC 6.2.1.13
   ATP + CoA + Propionate (n-C3:0) => ADP + Phosphate + Propanoyl-CoA  (cytosol)
   Genes: k141_178_42 or k141_290_15

57. 2-methylcitrate synthase (MCITS), EC 2.3.3.5
   H2O + Oxaloacetate + Propanoyl-CoA => 2-Methylcitrate + CoA + H+  (cytosol)
   Genes: k141_54_67

58. 2-methylcitrate dehydratase (MCITD), EC 4.2.1.79
   2-Methylcitrate => Cis-2-Methylaconitate + H2O  (cytosol)

59. 2-methylisocitrate dehydratase (MICITDr), EC 4.2.1.99
   Cis-2-Methylaconitate + H2O <=> Methylisocitrate  (cytosol)
   Genes: k141_54_65

60. Phosphate acetyltransferase (PTA2), EC 2.3.1.222, 2.3.1.8
   Phosphate + Propanoyl-CoA => CoA + Propanoyl phosphate  (cytosol)
   Genes: k141_178_110 or k141_240_8

61. Propionate kinase (PPAKr), EC 2.7.2.15
   ADP + Propanoyl phosphate <=> ATP + Propionate (n-C3:0)  (cytosol)
   Genes: k141_178_109

62. Methylmalonyl-CoA mutase (MMM)
   Succinyl-CoA => (S)-Methylmalonyl-CoA  (cytosol)
   Genes: k141_54_48

63. Methylmalonyl-CoA decarboxylase (MMCD), EC 4.1.1.41, 4.1.1.9
   H+ + (S)-Methylmalonyl-CoA => CO2 + Propanoyl-CoA  (cytosol)
   Genes: k141_161_19

64. Methylmalonyl-CoA epimerase (MME), EC 5.1.99.1
   (R)-Methylmalonyl-CoA <=> (S)-Methylmalonyl-CoA  (cytosol)
   Genes: k141_161_20

65. Methylmalonyl-CoA mutase (MMM2), EC 5.4.99.2
   Succinyl-CoA => (R)-Methylmalonyl-CoA  (cytosol)
   Genes: k141_54_48 or (k141_54_47 and k141_54_48)

66. Glycerol-3-phosphatase (G3PT), EC 3.1.3.2, 3.1.3.21
   Glycerol 3-phosphate + H2O => Glycerol + Phosphate  (cytosol)
   Genes: k141_78_56

67. Alcohol dehydrogenase (butanol) (ALCD4), EC 1.1.1.-
   Butanol + NAD+ <=> Butanal + H+ + NADH  (cytosol)
   Genes: k141_178_29

68. Aldehyde dehydrogenase (butanal, NAD) (ALDD4)
   Butanal + H2O + NAD+ => Butyrate (n-C4:0) + 2 H+ + NADH  (cytosol)

69. Aldehyde dehydrogenase (propanal, NADP) (ALDD3y)
   H2O + NADP+ + Propanal => 2 H+ + NADPH + Propionate (n-C3:0)  (cytosol)
   Genes: k141_173_69

70. Altronate hydrolase (ALTRH), EC 4.2.1.7
   D-Altronate => 2-Dehydro-3-deoxy-D-gluconate + H2O  (cytosol)
   Genes: k141_173_117

71. 2-dehydro-3-deoxygluconokinase (DDGLK), EC 2.7.1.178, 2.7.1.45
   2-Dehydro-3-deoxy-D-gluconate + ATP => 2-Dehydro-3-deoxy-D-gluconate 6-phosphate + ADP + H+  (cytosol)
   Genes: k141_173_115

72. N-acetyl-D-mannosamine kinase (AMANK), EC 2.7.1.60
   N-Acetyl-D-mannosamine + ATP => N-Acetyl-D-mannosamine 6-phosphate + ADP + H+  (cytosol)
   Genes: k141_65_95 or k141_89_97

73. L-fucose isomerase (ARABDI), EC 5.3.1.3
   D Arabinose <=> D-Ribulose  (cytosol)
   Genes: k141_173_145

74. L-arabinose isomerase (ARAI), EC 5.3.1.4, 5.3.1.5
   L-Arabinose <=> L-Ribulose  (cytosol)
   Genes: k141_38_24

75. L-ribulokinase (L-ribulose) (RBK_L1), EC 2.7.1.16
   ATP + L-Ribulose => ADP + H+ + L-Ribulose 5-phosphate  (cytosol)
   Genes: k141_178_33 or k141_315_316 or k141_38_25

76. L-ribulose-phosphate 4-epimerase (RBP4E), EC 5.1.3.4
   L-Ribulose 5-phosphate <=> D-Xylulose 5-phosphate  (cytosol)
   Genes: k141_38_23 or k141_91_7

77. 3,5-cyclic-nucleotide phosphodiesterase (CDGUNPD)
   Cyclic diguanosine monophosphate + H2O => 5-Phosphoguanylyl(3->5)guanosine + H+  (cytosol)
   Genes: k141_120_28 or k141_20_27 or k141_34_6 or k141_62_13 or k141_89_6

78. 2,4-dihydroxyhept-2-ene-1,7-dioic acid aldolase (DHEDAA), EC 4.1.2.52
   2,4-Dihydroxyhept-2-enedioate => Pyruvate + Succinic semialdehyde  (cytosol)

79. 2,5-diketo-D-gluconate reductase (DKGLCNR1)
   2,5-diketo-D-gluconate + H+ + NADPH => 2-Dehydro-L-gulonate + NADP+  (cytosol)
   Genes: k141_123_40

80. 2-Dehydro-L-gulonate reductase to gluconate (NADH) (2DGULRGx)
   2-Dehydro-L-gulonate + H+ + NADH => D-Gluconate + NAD+  (cytosol)
   Genes: k141_75_6

81. 2-Dehydro-L-gulonate reductase to gluconate (NADPH) (2DGULRGy)
   2-Dehydro-L-gulonate + H+ + NADPH => D-Gluconate + NADP+  (cytosol)
   Genes: k141_75_6

82. 2-dehydro-L-gulonate reductase (NADH) (2DGULRx)
   2-Dehydro-L-gulonate + H+ + NADH => L-Idonate + NAD+  (cytosol)
   Genes: k141_62_220 or k141_75_6

83. 2-dehydro-L-gulonate reductase (NADPH) (2DGULRy)
   2-Dehydro-L-gulonate + H+ + NADPH => L-Idonate + NADP+  (cytosol)
   Genes: k141_62_220 or k141_75_6

84. 2,5-diketo-D-gluconate reductase (NADH) (DKGLCNR2x)
   2,5-diketo-D-gluconate + H+ + NADH => 5-Dehydro-D-gluconate + NAD+  (cytosol)
   Genes: k141_62_220 or k141_75_6

85. 2,5-diketo-D-gluconate reductase (NADPH) (DKGLCNR2y), EC 1.1.1.215
   2,5-diketo-D-gluconate + H+ + NADPH => 5-Dehydro-D-gluconate + NADP+  (cytosol)
   Genes: k141_62_220 or k141_75_6

86. Deoxyribokinase (DRBK), EC 2.7.1.15
   ATP + Deoxyribose => 2-Deoxy-D-ribose 5-phosphate + ADP + H+  (cytosol)
   Genes: k141_69_37 or k141_69_38

87. Deoxyribose-phosphate aldolase (DRPA), EC 4.1.2.4
   2-Deoxy-D-ribose 5-phosphate => Acetaldehyde + Glyceraldehyde 3-phosphate  (cytosol)
   Genes: k141_133_122 or k141_313_18

88. Aldehyde dehydrogenase (acetaldehyde, NADP) (ALDD2y), EC 1.2.1.-, 1.2.1.4, 1.2.1.5
   Acetaldehyde + H2O + NADP+ => Acetate + 2 H+ + NADPH  (cytosol)
   Genes: k141_123_94 or k141_173_69 or k141_61_28

89. D(-)-tartrate dehydratase (DTARTD), EC 4.2.1.81
   D-tartrate => H2O + Oxaloacetate  (cytosol)
   Genes: k141_87_76

90. D-xylonate dehydratase (DXYLTD)
   D-Xylonate <=> 2-dehydro-3-deoxy-D-arabinonate + H2O  (cytosol)
   Genes: k141_54_59

91. D-fructose 1-phosphate phosphatase (F1PP)
   D-Fructose 1-phosphate + H2O => D-Fructose + Phosphate  (cytosol)
   Genes: k141_133_32 or k141_78_56

92. L-fucose isomerase (FCI), EC 5.3.1.3
   L-Fucose <=> L-fuculose  (cytosol)
   Genes: k141_173_145

93. L-fuculokinase (FCLK), EC 2.7.1.51
   ATP + L-fuculose => ADP + L-Fuculose 1-phosphate + H+  (cytosol)

94. Beta-fructofuranosidase (FFSD), EC 3.2.1.26
   H2O + Sucrose 6-phosphate => D-Fructose + D-Glucose 6-phosphate  (cytosol)
   Genes: k141_119_27 or k141_317_5

95. Galactarate dehydratase (GALCTD), EC 4.2.1.42
   D-Galactarate => 5-Dehydro-4-deoxy-D-glucarate + H2O  (cytosol)
   Genes: k141_173_117

96. 5-dehydro-4-deoxyglucarate aldolase (GLCRAL), EC 4.1.2.20
   5-Dehydro-4-deoxy-D-glucarate => 2-Hydroxy-3-oxopropanoate + Pyruvate  (cytosol)

97. Hydroxypyruvate isomerase (HPYRI), EC 5.3.1.22
   Hydroxypyruvate <=> 2-Hydroxy-3-oxopropanoate  (cytosol)

98. Galactonate dehydratase (GALCTND), EC 4.2.1.140, 4.2.1.6
   D-Galactonate => 2-Dehydro-3-deoxy-D-galactonate + H2O  (cytosol)

99. 2-dehydro-3-deoxygalactonokinase (DDGALK), EC 2.7.1.178, 2.7.1.58
   2-Dehydro-3-deoxy-D-galactonate + ATP => 2-Dehydro-3-deoxy-D-galactonate 6-phosphate + ADP + H+  (cytosol)

100. Aldose-1-epimerase (GALM2pp), EC 5.1.3.3
   Beta D-Galactose => D-Galactose  (periplasm)
   Genes: k141_42_155 or k141_42_158

101. A-galactosidase (melibiose) (GALS3), EC 3.2.1.22
   H2O + Melibiose => D-Galactose + D-Glucose  (cytosol)
   Genes: k141_119_23 or k141_178_104 or k141_200_96 or k141_49_21

102. Galactokinase (GALKr), EC 2.7.1.6
   ATP + D-Galactose <=> ADP + Alpha-D-Galactose 1-phosphate + H+  (cytosol)
   Genes: k141_38_9

103. Galactitol-1-phosphate dehydrogenase (GLTPD), EC 1.1.1.251
   Galactitol 1-phosphate + NAD+ <=> H+ + NADH + D-Tagatose 6-phosphate  (cytosol)
   Genes: k141_42_245

104. Phosphofructokinase (PFK_2), EC 2.7.1.11, 2.7.1.144, 2.7.1.56
   ATP + D-Tagatose 6-phosphate => ADP + H+ + D-Tagatose 1,6-biphosphate  (cytosol)
   Genes: k141_133_28 or k141_54_76

105. Glucuronate isomerase (D-glucuronate) (GUI1), EC 5.3.1.12
   D-Glucuronate <=> D-Fructuronate  (cytosol)
   Genes: k141_43_18

106. Mannonate oxidoreductase (MANAO), EC 1.1.1.57
   D-Mannonate + NAD+ <=> D-Fructuronate + H+ + NADH  (cytosol)

107. Glucuronate isomerase (D-galacturonate) (GUI2), EC 5.3.1.12
   D-Galacturonate <=> D-Tagaturonate  (cytosol)
   Genes: k141_43_18

108. Tagaturonate reductase (TAGURr), EC 1.1.1.58
   D-Altronate + NAD+ <=> H+ + NADH + D-Tagaturonate  (cytosol)
   Genes: k141_43_16

109. Hydroxypyruvate reductase (NADH) (HPYRRx), EC 1.1.1.26, 1.1.1.29, 1.1.1.81
   H+ + Hydroxypyruvate + NADH => (R)-Glycerate + NAD+  (cytosol)
   Genes: k141_133_23 or k141_199_5 or k141_62_220 or k141_75_6

110. Hydroxypyruvate reductase (NADPH) (HPYRRy), EC 1.1.1.79, 1.1.1.81
   H+ + Hydroxypyruvate + NADPH => (R)-Glycerate + NADP+  (cytosol)
   Genes: k141_133_23 or k141_62_220 or k141_75_6

111. Ketoinositol reductase (INOSR)
   2-Inosose + H+ + NADPH => Myo-Inositol + NADP+  (cytosol)
   Genes: k141_42_87

112. B-galactosidase (LACZ), EC 3.2.1.108, 3.2.1.23
   H2O + Lactose => D-Galactose + D-Glucose  (cytosol)
   Genes: k141_113_53 or k141_169_34 or k141_238_2 or k141_48_49

113. B-galactosidase (LACZpp), EC 3.2.1.108, 3.2.1.23
   H2O + Lactose => D-Galactose + D-Glucose  (periplasm)
   Genes: k141_42_195

114. Lyxose isomerase (LYXI), EC 5.3.1.-
   L-Lyxose => L-Xylulose  (cytosol)
   Genes: k141_178_32

115. L-xylulokinase (XYLK2), EC 2.7.1.53
   ATP + L-Xylulose => ADP + H+ + L-Xylulose 5-phosphate  (cytosol)

116. L-xylulose 5-phosphate 3-epimerase (X5PL3E), EC 5.-.-.-, 5.1.3.22
   L-Xylulose 5-phosphate => L-Ribulose 5-phosphate  (cytosol)

117. Malate decarboxylating oxidoreductase (decarboxylating) (MALDDH), EC 1.1.1.83
   D-Malate + NAD+ => CO2 + NADH + Pyruvate  (cytosol)
   Genes: k141_303_7

118. D-mannonate hydrolyase (MNNH), EC 4.2.1.8
   D-Mannonate => 2-Dehydro-3-deoxy-D-gluconate + H2O  (cytosol)
   Genes: k141_123_93 or k141_78_105

119. 2-Oxobutanoate formate lyase (OBTFL), EC 2.3.1.54
   2-Oxobutanoate + CoA => Formate + Propanoyl-CoA  (cytosol)
   Genes: k141_62_10 or k141_78_96 or k141_78_97 or (k141_78_96 and k141_78_97)

120. Phosphoglycolate phosphatase (PGLYCP), EC 3.1.3.18
   2-Phosphoglycolate + H2O => Glycolate + Phosphate  (cytosol)
   Genes: k141_113_17 or k141_313_141 or k141_315_173

121. Glycolate oxidase (GLYCTO4)
   2-Demethylmenaquinone 8 + Glycolate => 2-Demethylmenaquinol 8 + Glyoxylate  (cytosol)

122. Phosphomannomutase (PMANM), EC 5.4.2.8
   D-Mannose 1-phosphate <=> D-Mannose 6-phosphate  (cytosol)
   Genes: k141_75_33 or k141_91_11

123. Mannose 6-phosphate phosphatase (MN6PP)
   H2O + D-Mannose 6-phosphate => D-Mannose + Phosphate  (cytosol)
   Genes: k141_133_32 or k141_78_56

124. Hexokinase (D-mannose:ATP) (HEX4), EC 2.7.1.1, 2.7.1.7
   ATP + D-Mannose => ADP + H+ + D-Mannose 6-phosphate  (cytosol)
   Genes: k141_65_95 or k141_89_3

125. Propane-1,2-diol:NADP+ 1-oxidoreductase (PPDOy), EC 1.1.1
   H+ + D-Lactaldehyde + NADPH => (R)-Propane-1,2-diol + NADP+  (cytosol)
   Genes: k141_123_40

126. Phosphopentomutase (PPM), EC 5.4.2.2, 5.4.2.7
   Alpha-D-Ribose 1-phosphate <=> Alpha-D-Ribose 5-phosphate  (cytosol)
   Genes: k141_75_33 or k141_91_11

127. Ribose 5-phosphate phosphatase (R5PP)
   H2O + Alpha-D-Ribose 5-phosphate => Phosphate + D-Ribose  (cytosol)
   Genes: k141_133_32 or k141_78_56

128. Ribokinase (RBK), EC 2.7.1.15
   ATP + D-Ribose => ADP + H+ + Alpha-D-Ribose 5-phosphate  (cytosol)
   Genes: k141_69_37 or k141_69_38

129. L-rhamnose isomerase (RMI), EC 5.3.1.14
   L-Rhamnose <=> L-Rhamnulose  (cytosol)
   Genes: k141_178_32

130. Rhamnulokinase (RMK), EC 2.7.1.5
   ATP + L-Rhamnulose => ADP + H+ + L-Rhamnulose 1-phosphate  (cytosol)
   Genes: k141_178_33

131. Sucrose hydrolyzing enzyme (SUCR), EC 2.4.1.10, 2.4.1.4, 2.4.1.9, 3.2.1.10, 3.2.1.20, 3.2.1.26, 3.2.1.48
   H2O + Sucrose => D-Fructose + D-Glucose  (cytosol)
   Genes: k141_119_27 or k141_178_104 or k141_317_5

132. Trehalose-6-phosphate hydrolase (TRE6PH), EC 3.2.1.122, 3.2.1.93
   H2O + Alpha,alpha'-Trehalose 6-phosphate => D-Glucose 6-phosphate + D-Glucose  (cytosol)
   Genes: k141_106_7 or k141_178_104

133. UDP-N-acetyl-D-glucosamine pyrophosphohydrolase (periplasm) (UACGAMPpp), EC 3.6.1.45
   H2O + UDP-N-acetyl-D-glucosamine => N-Acetyl-D-glucosamine 1-phosphate + 2 H+ + UMP  (periplasm)
   Genes: k141_89_13

134. N-acetyl-D-glucosamine 1-phosphatase (periplasm) (ACGAM1PPpp), EC 3.1.3.10
   N-Acetyl-D-glucosamine 1-phosphate + H2O => N-Acetyl-D-glucosamine + Phosphate  (periplasm)

135. Acyl-CoA dehydrogenase (pentanoyl-CoA) (VCOAD)
   FAD + Pentanoyl-CoA <=> FADH2 + Pent-2-enoyl-CoA  (cytosol)
   Genes: k141_303_58

136. Xylose isomerase (XYLI1), EC 5.3.1.5
   D-Xylose <=> D-Xylulose  (cytosol)
   Genes: k141_315_317

137. Xylulokinase (XYLK), EC 2.7.1.17
   ATP + D-Xylulose => ADP + H+ + D-Xylulose 5-phosphate  (cytosol)
   Genes: k141_313_20 or k141_315_316 or k141_38_25

138. Phenylacetate-CoA ligase (PACCOAL), EC 6.2.1.30
   ATP + CoA + Phenylacetic acid => AMP + Phenylacetyl-CoA + Diphosphate  (cytosol)
   Genes: k141_173_29

139. Phenylacetyl-CoA thioesterase (PACOAT)
   H2O + Phenylacetyl-CoA => CoA + H+ + Phenylacetic acid  (cytosol)

Genes: k141_78_75, k141_173_69, k141_62_220, k141_75_6, k141_133_154, k141_78_47, k141_178_104, k141_178_42, k141_290_15, k141_78_108, k141_315_151, k141_42_216, k141_178_29, k141_240_11, k141_42_245, k141_123_94, k141_61_28, k141_178_96, k141_230_26, k141_173_117, k141_74_13, k141_65_95, k141_89_97, k141_173_145, k141_38_24, k141_120_28, k141_20_27, k141_34_6, k141_62_13, k141_89_6, k141_173_115, k141_315_34, k141_123_40, k141_69_37, k141_69_38, k141_133_122, k141_313_18, k141_87_76, k141_54_59, k141_133_32, k141_78_56, k141_38_23, k141_119_27, k141_317_5, k141_54_16, k141_310_75, k141_38_9, k141_42_155, k141_42_158, k141_119_23, k141_200_96, k141_49_21, k141_173_147, k141_313_20, k141_43_18, k141_89_3, k141_317_7, k141_133_23, k141_199_5, k141_42_87, k141_113_53, k141_169_34, k141_238_2, k141_48_49, k141_42_195, k141_178_32, k141_303_7, k141_173_43, k141_35_53, k141_38_6, k141_282_16, k141_54_67, k141_54_65, k141_133_85, k141_178_98, k141_173_167, k141_161_19, k141_161_20, k141_54_48, k141_54_47, k141_123_93, k141_78_105, k141_106_7, k141_62_10, k141_78_96, k141_78_97, k141_49_57, k141_173_29, k141_133_28, k141_54_76, k141_113_17, k141_313_141, k141_315_173, k141_42_40, k141_54_12, k141_75_33, k141_91_11, k141_178_109, k141_178_110, k141_240_8, k141_178_33, k141_315_316, k141_38_25, k141_91_7, k141_178_30, k141_43_16, k141_161_14, k141_89_13, k141_177_1, k141_315_11, k141_62_14, k141_92_3, k141_303_58, k141_315_317